1247414.3 (emmamglass/Bacterial_Pathogens_GENRE_Database): Methane metabolism
Organism: Neisseria gonorrhoeae NG-k51.05
8 reactions and 9 genes.
The model file names no subsystems; reactions are grouped by the subsystem or pathway that their identifiers have in BiGG, VMH, KEGG or MetaCyc, so a group may be only a fragment of its pathway.
Identifiers like ngk:NGK_1317 are KEGG genes, often of other species, which seem to stand in for this genome's matching genes.

reaction | equation | compartment | EC | gene rule | PMID
RXN-2962 | S-(Hydroxymethyl)glutathione + NAD <=> S-Formylglutathione + NADH + H+ | cytosol | 1.-.-.-, 1.1.1.284 | ngk:NGK_1317 or nmz:NMBNZ0533_1293 | -
S-FORMYLGLUTATHIONE-HYDROLASE-RXN | H2O + S-Formylglutathione <=> GSH + Formate + H+ | cytosol | 3.1.2.12 | ngk:NGK_1318 | -
Formate dehydrogenase (NADP+) | Formate + NADP => NADPH + CO2 | cytosol | 1.17.1.10, 1.2.1.43 | gme:Gmet_3022 | -
rxn07849 | H2O + Formylmethanofuran <=> Formate + Methanofuran | cytosol | 1.2.99.5 | has:Halsa_2209 or mhaz:BHR79_08810 | -
Formylmethanofuran:(acceptor) oxidoreductase | Formylmethanofuran + H2O + A <=> Methanofuran + CO2 + AH2 | cytosol | 1.2.99.5 | has:Halsa_2209 or mhaz:BHR79_08810 | -
5,10-methylenetetrahydromethanopterin:glycine hydroxymethyltransferase | H4MPT + L-Serine <=> 5,10-Methylenetetrahydromethanopterin + H2O + Glycine | cytosol | 2.1.2.-, 2.1.2.1 | ngk:NGK_0939 | -
Fructose-Bisphosphate Aldolase, Putative | Glycerone-phosphate + Glyceraldehyde3-phosphate <=> D-fructose-1,6-bisphosphate | cytosol | 4.1.2.13 | ngo:NGO0034 | -
Fructose-1,6-Bisphosphatase, Putative / D-Fructose-1,6-Bisphosphate 1-Phosphohydrolase, Putative / Fbpase, Putative | D-fructose-1,6-bisphosphate + H2O <=> Phosphate + D-fructose-6-phosphate | cytosol | 3.1.3.11 | ngo:NGO0862 | -

Genes: ngk:NGK_1317, nmz:NMBNZ0533_1293, gme:Gmet_3022, ngk:NGK_1318, has:Halsa_2209, mhaz:BHR79_08810, ngk:NGK_0939, ngo:NGO0862, ngo:NGO0034